Anaplerotic Reactions in Enterococcus casseliflavus EC20
Subsystem of EMBL GEMs Enterococcus casseliflavus EC20, a genome-scale metabolic model of Enterococcus casseliflavus EC20. It holds 3 reactions and 4 genes.
The model file names no subsystems; reactions are grouped by the subsystem or pathway that their identifiers have in BiGG, VMH, KEGG or MetaCyc, so a group may be only a fragment of its pathway.

- L-Malate + NAD+ => CO2 + NADH + Pyruvate in the cytosol. Malic enzyme (NAD) (EC 1.1.1.39), encoded by WP_015509016.1 or WP_080583811.1.
- L-Malate + NADP+ => CO2 + NADPH + Pyruvate in the cytosol. Malic enzyme (NADP) (EC 1.1.1.40), encoded by WP_015509016.1.
- H2O + Diphosphate => H+ + 2 Phosphate in the cytosol. Inorganic diphosphatase (EC 3.6.1.1), encoded by P0G38_RS02905 [WP_005228249_1] or WP_015510000.1.